Glycerophospholipid metabolism in Bacteroides uniformis
Subsystem of Bacteroides_uniformis (ChildrenGutMicrobialGEMs), a genome-scale metabolic model of Bacteroides uniformis. It holds 5 reactions.

1. sn-Glycero-3-phosphoethanolamine glycerophosphohydrolase, EC 3.1.4.2
   H2O + Glycerophosphoethanolamine => Glycerol-3-phosphate + Aminoethanol  (cyrosol)

2. sn-Glycerol-3-phosphate:NADP+ 2-oxidoreductase, EC 1.1.1.261
   NADP + Glycerol-3-phosphate <=> H+ + NADPH + Glycerone-phosphate  (cyrosol)

3. sn-Glycerol-3-phosphate:NAD+ 2-oxidoreductase, EC 1.1.1.261
   NAD + Glycerol-3-phosphate <=> H+ + NADH + Glycerone-phosphate  (cyrosol)

4. CTP:sn-glycerol-3-phosphate cytidylyltransferase, EC 2.7.7.39
   CTP + Glycerol-3-phosphate <=> PPi + CDPglycerol  (cyrosol)

5. sn-Glycero-3-phosphocholine glycerophosphohydrolase, EC 3.1.4.2
   H2O + Glycerophosphocholine => Glycerol-3-phosphate + Choline  (cyrosol)